Nucleotide interconversion in Cutibacterium acnes HL092PA1
Subsystem of AGORA2 Cutibacterium acnes HL092PA1, a genome-scale metabolic model of Cutibacterium acnes HL092PA1, version 2.01. It holds 72 reactions and 47 genes.

1. 2,3-Cyclic UMP 3-nucleotidohydrolase, EC 3.1.4.16
   2,3-cyclic UMP(1-) + H2O -> 3-UMP(2-) + H+  (cytosol)
   Genes: HMPREF9584_RS00435 or HMPREF9584_RS00430
   MetaNetX MNXR34

2. 2,3-Cyclic CMP 3-nucleotidohydrolase, EC 3.1.4.16
   2,3-Cyclic CMP + H2O -> 3-cmp + H+  (cytosol)
   Genes: HMPREF9584_RS00435 or HMPREF9584_RS00430
   MetaNetX MNXR35

3. 2,3-Cyclic AMP 3-nucleotidohydrolase, EC 3.1.4.16
   2,3-Cyclic AMP + H2O -> 3-AMP(2-) + H+  (cytosol)
   Genes: HMPREF9584_RS00430 or HMPREF9584_RS00435
   MetaNetX MNXR36

4. 2,3-Cyclic GMP 3-nucleotidohydrolase, EC 3.1.4.16
   2,3-Cyclic GMP + H2O -> 3-GMP + H+  (cytosol)
   Genes: HMPREF9584_RS00430 or HMPREF9584_RS00435
   MetaNetX MNXR37

5. Adenylate Kinase, EC 2.7.4.3
   AMP + ATP <-> 2 ADP  (cytosol)
   Genes: 765086.3.2318_17.peg
   Rhea 12976; KEGG R00127; MetaNetX MNXR95450

6. Adentylate Kinase (GTP), EC 2.7.4.10, 2.7.4.4
   AMP + GTP <-> ADP + GDP  (cytosol)
   Genes: 765086.3.2318_17.peg
   MetaNetX MNXR95452

7. Adenylate Cyclase, EC 4.6.1.1
   ATP -> 3,5-cyclic AMP(1-) + Diphosphate  (cytosol)
   Genes: HMPREF9584_RS09605 or HMPREF9584_RS09605
   Rhea 15392; KEGG R00089; MetaNetX MNXR95444

8. ADPribose Diphosphatase, EC 3.6.1.13
   ADPribose + H2O -> AMP + 2 H+ + alpha-D-Ribose 5-phosphate  (cytosol)
   Genes: WP_002516495.1 or HMPREF9584_RS02720
   MetaNetX MNXR95480

9. Adenylosuccinate Synthase, EC 6.3.4.4
   L-aspartate + GTP + IMP -> N6-(1,2-Dicarboxyethyl)-AMP + GDP + 2 H+ + phosphate  (cytosol)
   Genes: 765086.3.967.peg
   Rhea 15756; KEGG R01135; MetaNetX MNXR95495

10. 3, 5-Bisphosphate Nucleotidase, EC 3.1.3.7, 3.1.3.97
   H2O + adenosine 3,5-bismonophosphate(4-) -> AMP + phosphate  (cytosol)
   Rhea 10043; KEGG R00188; MetaNetX MNXR96321

11. ATPcytidine 5-Phosphotransferase, EC 2.7.1.213, 2.7.1.48
   ATP + Cytidine -> ADP + CMP + H+  (cytosol)
   Genes: WP_002515978.1
   Rhea 24677; KEGG R00513; MetaNetX MNXR97041

12. cytidine kinase (GTP), EC 2.7.1.213, 2.7.1.48
   Cytidine + GTP -> CMP + GDP + H+  (cytosol)
   Genes: WP_002515978.1
   Rhea 28165; KEGG R00517; MetaNetX MNXR97042

13. Cytidylate Kinase (CMP), EC 2.7.4.14, 2.7.4.25
   ATP + CMP <-> ADP + CDP  (cytosol)
   Genes: WP_002516760.1 or HMPREF9584_RS03590
   Rhea 11603; KEGG R00512; MetaNetX MNXR97047

14. adenylate kinase (CTP)
   AMP + CTP <-> ADP + CDP  (cytosol)
   Genes: 765086.3.2318_17.peg

15. Nucleoside-Diphosphate Kinase (ATP:CDP), EC 2.7.4.6
   ATP + CDP <-> ADP + CTP  (cytosol)
   Genes: HMPREF9584_RS05430 or WP_002515614.1
   Rhea 25240; KEGG R00570; MetaNetX MNXR101936

16. ribonucleoside-triphosphate reductase (CTP), EC 1.17.4.2
   CTP + Reduced thioredoxin -> dCTP + H2O + Oxidized thioredoxin  (cytosol)
   Genes: HMPREF9584_RS07485
   KEGG R02022; MetaNetX MNXR104076

17. adenylate kinase (dCTP)
   AMP + dCTP <-> ADP + dCDP  (cytosol)
   Genes: 765086.3.2318_17.peg

18. Cytidylate Kinase (dCMP), EC 2.7.4.13, 2.7.4.14, 2.7.4.25
   ATP + dCMP <-> ADP + dCDP  (cytosol)
   Genes: WP_002516760.1 or HMPREF9584_RS03590
   Rhea 25097; KEGG R01665; MetaNetX MNXR97053

19. Nucleoside-Diphosphate Kinase (ATP:dCDP), EC 2.7.4.6
   ATP + dCDP <-> ADP + dCTP  (cytosol)
   Genes: HMPREF9584_RS05430 or WP_002515614.1
   Rhea 27681; KEGG R02326; MetaNetX MNXR101939

20. Ribonucleoside-Diphosphate Reductase (CDP), EC 1.17.4.1
   CDP + Reduced thioredoxin -> dCDP + H2O + Oxidized thioredoxin  (cytosol)
   Genes: HMPREF9584_RS07395 or HMPREF9584_RS07390
   KEGG R02024; MetaNetX MNXR104064

21. Deoxyguanylate Kinase (dGMP:ATP), EC 2.7.4.12, 2.7.4.13, 2.7.4.8
   ATP + dGMP <-> ADP + dGDP  (cytosol)
   Genes: (WP_002516820.1 or HMPREF9584_RS03680) or (WP_002516820.1 or HMPREF9584_RS03680)
   Rhea 12700; KEGG R02090; MetaNetX MNXR97320

22. adenylate kinase (dGTP)
   AMP + dGTP <-> ADP + dGDP  (cytosol)
   Genes: 765086.3.2318_17.peg

23. Nucleoside-Diphosphate Kinase (ATP:dGDP), EC 2.7.4.6
   ATP + dGDP <-> ADP + dGTP  (cytosol)
   Genes: HMPREF9584_RS05430 or WP_002515614.1
   Rhea 27693; KEGG R01857; MetaNetX MNXR96118

24. Nucleoside triphosphate tripolyhydrolase, EC 3.1.5.1
   dGTP + H2O -> Deoxyguanosine + triphosphate(5-)  (cytosol)
   Genes: WP_002525624.1
   MetaNetX MNXR69563

25. adenylate kinase (Inorganic triphosphate), EC 2.7.4.3
   AMP + triphosphate(5-) <-> ADP + Diphosphate  (cytosol)
   Genes: WP_002517589.1 or HMPREF9584_RS00600
   MetaNetX MNXR480

26. Deoxyuridine Kinase (ATP:Deoxyuridine), EC 2.7.1.145, 2.7.1.21
   ATP + Deoxyuridine -> ADP + dUMP + H+  (cytosol)
   Genes: WP_002518996.1 or HMPREF9584_RS04395
   Rhea 28209; KEGG R02099; MetaNetX MNXR97817

27. Thymidylate Synthase, EC 2.1.1.45
   dUMP + 5,10-Methylenetetrahydrofolate -> 7,8-Dihydrofolate + dTMP  (cytosol)
   Genes: 765086.3.2396_20.peg
   KEGG R02101; MetaNetX MNXR104889

28. DTMP Kinase, EC 2.7.4.12, 2.7.4.13, 2.7.4.9
   ATP + dTMP -> ADP + dTDP  (cytosol)
   Genes: HMPREF9584_RS09865 or WP_002517149.1
   Rhea 13520; KEGG R02094; MetaNetX MNXR97804

29. adenylate kinase (dTTP)
   AMP + dTTP <-> ADP + dTDP  (cytosol)
   Genes: 765086.3.2318_17.peg

30. Nucleoside-Diphosphate Kinase (ATP:dTDP), EC 2.7.4.6
   ATP + dTDP <-> ADP + dTTP  (cytosol)
   Genes: HMPREF9584_RS05430 or WP_002515614.1
   Rhea 27685; KEGG R02093; MetaNetX MNXR101937

31. ATP:dUMP Phosphotransferase, EC 3.2.1.18
   ATP + dUMP <-> ADP + dUDP  (cytosol)
   Genes: (HMPREF9584_RS03680 or WP_002516820.1) or WP_002517149.1
   MetaNetX MNXR70065

32. adenylate kinase (dUTP)
   AMP + dUTP <-> ADP + dUDP  (cytosol)
   Genes: 765086.3.2318_17.peg

33. Nucleoside-Diphosphate Kinase (ATP:dUDP), EC 2.7.4.6
   ATP + dUDP <-> ADP + dUTP  (cytosol)
   Genes: HMPREF9584_RS05430 or WP_002515614.1
   Rhea 28585; KEGG R02331; MetaNetX MNXR101938

34. Deoxyuridine Phosphorylase, EC 2.4.2.1, 2.4.2.2, 2.4.2.3, 2.4.2.4
   Deoxyuridine + phosphate <-> 2-Deoxy-D-ribose 1-phosphate + uracil  (cytosol)
   Genes: HMPREF9584_RS01100 or WP_002519602.1
   Rhea 22827; KEGG R02484; MetaNetX MNXR97818

35. IMP Dehydrogenase, EC 1.1.1.205
   H2O + IMP + NAD+ -> H+ + NADH + Xanthosine 5-phosphate  (cytosol)
   Genes: 765086.3.2246_19.peg
   Rhea 11711; KEGG R01130; MetaNetX MNXR100830

36. GMP Synthase, EC 6.3.5.2
   ATP + L-glutamine + H2O + Xanthosine 5-phosphate -> AMP + L-glutamate + GMP + 2 H+ + Diphosphate  (cytosol)
   Genes: 765086.3.1161_17.peg or 765086.3.2250_18.peg or 765086.3.2251_17.peg
   Rhea 11683; KEGG R01231; MetaNetX MNXR100384

37. Guanylate Kinase (GMP:ATP), EC 2.7.4.8
   ATP + GMP <-> ADP + GDP  (cytosol)
   Genes: (WP_002516820.1 or HMPREF9584_RS03680) or (WP_002516820.1 or HMPREF9584_RS03680)
   Rhea 20783; KEGG R00332; MetaNetX MNXR100144

38. guanylate kinase (GMPdATP), EC 2.7.4.8
   dATP + GMP <-> dADP + GDP  (cytosol)
   Genes: WP_002516820.1 or HMPREF9584_RS03680
   MetaNetX MNXR69139

39. adenylate kinase (dATP)
   AMP + dATP <-> ADP + dADP  (cytosol)
   Genes: 765086.3.2318_17.peg

40. Nucleoside-Diphosphate Kinase (ATP:dADP), EC 2.7.4.6
   ATP + dADP <-> ADP + dATP  (cytosol)
   Genes: HMPREF9584_RS05430 or WP_002515614.1
   Rhea 27677; KEGG R01137; MetaNetX MNXR101940

41. ATP:AMP Phosphotransferase Ec:2.7.4.11
   ATP + dAMP(2-) <-> ADP + dADP  (cytosol)
   Genes: WP_002517589.1 or HMPREF9584_RS00600
   MetaNetX MNXR68634

42. 5-Nucleotidase (GMP), EC 3.1.3.5
   GMP + H2O -> Guanosine + phosphate  (cytosol)
   Genes: HMPREF9584_RS07270 or HMPREF9584_RS07265
   Rhea 27717; KEGG R01227; MetaNetX MNXR100381

43. Guanosine ribohydrolase, EC 3.2.2.1
   Guanosine + H2O -> Guanine + D-ribose  (cytosol)
   Genes: HMPREF9584_RS07170 or WP_002519490.1
   MetaNetX MNXR69180

44. Guanosine Aminohydrolase, EC 3.5.4.15
   Guanosine + H2O + H+ <-> Ammonium + xanthosine  (cytosol)
   Genes: WP_002520514.1 or HMPREF9584_RS03995
   KEGG R02145; MetaNetX MNXR105466

45. Purine-Nucleoside Phosphorylase (Xanthosine), EC 2.4.2.-, 2.4.2.1
   phosphate + xanthosine <-> alpha-D-Ribose 1-phosphate + Xanthine  (cytosol)
   Genes: HMPREF9584_RS01100 or WP_002519602.1
   Rhea 27641; KEGG R02297; MetaNetX MNXR103349

46. Purine-Nucleoside Phosphorylase (Adenosine), EC 2.4.2.1
   Adenosine + phosphate <-> Adenine + alpha-D-Ribose 1-phosphate  (cytosol)
   Genes: HMPREF9584_RS01100 or WP_002519602.1
   Rhea 27645; KEGG R01561; MetaNetX MNXR103343

47. Xanthosine hydrolase, EC 3.2.2.8
   H2O + xanthosine -> D-ribose + Xanthine  (cytosol)
   Genes: HMPREF9584_RS07170 or WP_002519490.1
   MetaNetX MNXR70077

48. 5-Nucleotidase (XMP), EC 3.1.3.5
   H2O + Xanthosine 5-phosphate -> phosphate + xanthosine  (cytosol)
   Genes: HMPREF9584_RS07270 or HMPREF9584_RS07265
   Rhea 28533; KEGG R02719; MetaNetX MNXR102029

49. Inosine hydrolase, EC 3.2.2.8
   H2O + Inosine -> Hypoxanthine + D-ribose  (cytosol)
   Genes: WP_002519490.1 or HMPREF9584_RS07170
   MetaNetX MNXR69281

50. Nucleoside-Diphosphate Kinase (ATP:GDP), EC 2.7.4.6
   ATP + GDP <-> ADP + GTP  (cytosol)
   Genes: HMPREF9584_RS05430 or WP_002515614.1
   Rhea 27689; KEGG R00330; MetaNetX MNXR96119

51. Nucleoside-Diphosphate Kinase (ATP:DIDP), EC 2.7.4.6
   ATP + dIDP <-> ADP + dITP(4-)  (cytosol)
   Genes: WP_002515614.1
   Rhea 30942; KEGG R03530; MetaNetX MNXR101934

52. Nucleoside-Diphosphate Kinase (ATP:UDP), EC 2.7.4.6
   ATP + UDP <-> ADP + UTP  (cytosol)
   Genes: 765086.3.1274_16.peg
   Rhea 25101; KEGG R00156; MetaNetX MNXR101935

53. CTP Synthase (NH3), EC 6.3.4.2
   ATP + Ammonium + UTP -> ADP + CTP + 2 H+ + phosphate  (cytosol)
   Genes: HMPREF9584_RS02715 or (HMPREF9584_RS07815 or WP_002550479.1)
   Rhea 16600; KEGG R00571; MetaNetX MNXR96944

54. UTPcytidine 5-phosphotransferase, EC 2.7.1.48
   Cytidine + UTP -> CMP + H+ + UDP  (cytosol)
   Genes: WP_002515978.1
   MetaNetX MNXR73672

55. ribonucleoside-triphosphate reductase (UTP), EC 1.17.4.2
   Reduced thioredoxin + UTP -> dUTP + H2O + Oxidized thioredoxin  (cytosol)
   Genes: HMPREF9584_RS07485
   KEGG R02023; MetaNetX MNXR104079

56. Uridine triphosphate:AMP phosphotransferase, EC 2.7.4.10
   AMP + UTP <-> ADP + UDP  (cytosol)
   Genes: 765086.3.2318_17.peg
   MetaNetX MNXR73615

57. ATP:nucleoside-phosphate phosphotransferase
   ATP + Nucleoside phosphate <-> ADP + Nucleoside diphosphate  (cytosol)
   Genes: HMPREF9584_RS03680 or WP_002516820.1

58. 5-Nucleotidase (dAMP), EC 3.1.3.5, 3.1.3.89
   dAMP(2-) + H2O -> 2-deoxyadenosine + phosphate  (cytosol)
   Genes: HMPREF9584_RS07265 or HMPREF9584_RS07270
   Rhea 29374; KEGG R02088; MetaNetX MNXR102036

59. Deoxyadenosine Deaminase, EC 3.5.4.4
   2-deoxyadenosine + H2O + H+ -> Deoxyinosine + Ammonium  (cytosol)
   Genes: WP_002523602.1 or HMPREF9584_RS02230
   Rhea 28193; KEGG R02556; MetaNetX MNXR97076

60. 5-Nucleotidase (AMP), EC 3.1.3.5
   AMP + H2O -> Adenosine + phosphate  (cytosol)
   Genes: HMPREF9584_RS07270 or HMPREF9584_RS07265
   Rhea 29378; KEGG R00183; MetaNetX MNXR102037

61. Adenosine Kinase, EC 2.7.1.20, 2.7.1.74
   Adenosine + ATP -> ADP + AMP + H+  (cytosol)
   Genes: HMPREF9584_RS05570 or WP_002519108.1
   Rhea 20827; KEGG R00185; MetaNetX MNXR95456

62. 5-Nucleotidase (dGMP), EC 3.1.3.5, 3.1.3.89
   dGMP + H2O -> Deoxyguanosine + phosphate  (cytosol)
   Genes: HMPREF9584_RS07265 or HMPREF9584_RS07270
   Rhea 29382; KEGG R01968; MetaNetX MNXR102038

63. Ribonucleoside-Diphosphate Reductase (ADP), EC 1.17.4.1
   ADP + Reduced thioredoxin -> dADP + H2O + Oxidized thioredoxin  (cytosol)
   Genes: HMPREF9584_RS07395 or HMPREF9584_RS07390
   KEGG R02017; MetaNetX MNXR104060

64. Ribonucleoside-Diphosphate Reductase (GDP), EC 1.17.4.1
   GDP + Reduced thioredoxin -> dGDP + H2O + Oxidized thioredoxin  (cytosol)
   Genes: HMPREF9584_RS07395 or HMPREF9584_RS07390
   KEGG R02019; MetaNetX MNXR104062

65. Ribonucleoside-Diphosphate Reductase (UDP), EC 1.17.4.1
   Reduced thioredoxin + UDP -> dUDP + H2O + Oxidized thioredoxin  (cytosol)
   Genes: HMPREF9584_RS07395 or HMPREF9584_RS07390
   KEGG R02018; MetaNetX MNXR104066

66. ribonucleoside-triphosphate reductase (ATP), EC 1.17.4.2
   ATP + Reduced thioredoxin -> dATP + H2O + Oxidized thioredoxin  (cytosol)
   Genes: HMPREF9584_RS07485
   KEGG R02014; MetaNetX MNXR104070

67. ribonucleoside-triphosphate reductase (GTP), EC 1.17.4.2
   GTP + Reduced thioredoxin -> dGTP + H2O + Oxidized thioredoxin  (cytosol)
   Genes: HMPREF9584_RS07485
   KEGG R02020; MetaNetX MNXR104073

68. Sulfate Adenylyltransferase, EC 2.7.7.4
   ATP + H+ + sulfate -> 5-adenylyl sulfate(2-) + Diphosphate  (cytosol)
   Genes: 765086.3.34_4.peg or 765086.3.36_11.peg
   KEGG R00529; MetaNetX MNXR104240

69. Thymidine Kinase (ATP:Thymidine), EC 2.7.1.145, 2.7.1.21
   ATP + Thymidine -> ADP + dTMP + H+  (cytosol)
   Genes: HMPREF9584_RS04395 or WP_002518996.1
   KEGG R01567; MetaNetX MNXR104885

70. UMP Kinase, EC 2.7.4.14, 2.7.4.22, 2.7.4.4
   ATP + UMP <-> ADP + UDP  (cytosol)
   Genes: (HMPREF9584_RS00600 or WP_002517589.1) or (WP_002516820.1 or HMPREF9584_RS03680)
   KEGG R00158; MetaNetX MNXR105118

71. ITPcytidine 5-phosphotransferase, EC 2.7.4.14
   Cytidine + ITP(3-) -> CMP + H+ + IDP(3-)  (cytosol)
   Genes: HMPREF9584_RS03590 or WP_002516760.1
   MetaNetX MNXR73711

72. Nucleoside-Diphosphate Kinase (ATP:IDP), EC 2.7.4.6
   ATP + IDP(3-) <-> ADP + ITP(3-)  (cytosol)
   Genes: HMPREF9584_RS05430 or WP_002515614.1
   Rhea 30350; KEGG R00722; MetaNetX MNXR101941